One subsystem of FuH2_transposed_filled_constrained (YahyaFarooqi/AntiGEM), a genome-scale metabolic model of Bacillus subtilis subsp. subtilis str. 168: 8 reactions and 7 genes.
The model file names no subsystems; reactions are grouped by the subsystem or pathway that their identifiers have in BiGG, VMH, KEGG or MetaCyc, so a group may be only a fragment of its pathway.

reaction | equation | compartment | EC | gene rule | PMID
S-adenosylhomocysteine nucleosidase | S-Adenosyl-L-homocysteine + H2O → Adenine + S-Ribosyl-L-homocysteine | cytosol | 3.2.2.9 | mtnN [BSU27270] | - Closed in the default model.
Cytosine 5 methyltransferase | 5-Methylcytosine + S-Adenosyl-L-homocysteine + H+ → S-Adenosyl-L-methionine + Cytosine | cytosol | 2.1.1.37 | mtbP [BSU20250] | -
Homoserine O-succinyltransferase | L-Homoserine + Succinyl-CoA → Coenzyme A + O-Succinyl-L-homoserine | cytosol | 2.3.1.46 | metAA [BSU21910] | -
O succinylhomoserine lyase  H2S | Hydrogen sulfide + O-Succinyl-L-homoserine → L-Homocysteine + Succinate | cytosol | 2.5.1.48, 2.5.1.- | metI [BSU11870] | -
Cystathionine beta synthase | L-Homocysteine + L-Serine → L-Cystathionine + H2O | cytosol | 4.2.1.22 | mccA [BSU27260] | -
Cystathionine g lyase | L-Cystathionine + H2O → 2-Oxobutanoate + L-Cysteine + Ammonium | cytosol | 4.4.1.1 | mccB [BSU27250] | -
Methionine synthase | 5-Methyltetrahydrofolate + L-Homocysteine → H+ + L-Methionine + 5,6,7,8-Tetrahydrofolate | cytosol | 2.1.1.13 | metE [BSU13180] | -
O succinylhomoserine lyase  elimination   reversible | H2O + O-Succinyl-L-homoserine → 2-Oxobutanoate + H+ + Ammonium + Succinate | cytosol | 4.2.99.9, 2.5.1.48 | metI [BSU11870] | -

Genes: mtnN, mccB, mccA, mtbP, metAA, metE, metI

Subsystem: Methionine Metabolism